B_producta (DriesClose/Validation-PaRMMoSaHN): L-tyrosine degradation I
Organism: an organism or community that the file does not name
3 reactions and 3 genes.

1. L-Tryptophan:2-oxoglutarate aminotransferase (rxn00483_c0), EC 2.6.1.1, 2.6.1.57, 2.6.1.27
   2-Oxoglutarate + L-Tryptophan <=> L-Glutamate + Indolepyruvate  (cytosol)
   Genes: OCPOBL_02380 or OCPOBL_04985

2. 5-Hydroxy-L-tryptophan:2-oxoglutarate aminotransferase (rxn01947_c0), EC 2.6.1.1, 2.6.1.57, 2.6.1.27
   2-Oxoglutarate + 5-Hydroxy-L-tryptophan <=> L-Glutamate + 5-Hydroxyindolepyruvate  (cytosol)
   Genes: OCPOBL_02380 or OCPOBL_04985

3. 4-fumarylacetoacetate fumarylhydrolase (rxn00993_c0), EC 3.7.1.2
   H2O + Fumarylacetoacetate => H+ + Fumarate + Acetoacetate  (cytosol)
   Genes: OCPOBL_23750

Genes: OCPOBL_02380, OCPOBL_04985, OCPOBL_23750